One subsystem of Roseibacterium-elongatum (paromita98/RECONSTRUCTION-OF-GENOME-SCALE-METABOLIC-MODEL), a genome-scale metabolic model of Roseicyclus elongatus: 10 reactions and 2 genes.

1. Cholate:CoA ligase (AMP-forming), EC 6.2.1.7, 6.2.1.29
   ATP + CoA + Cholate -> PPi + AMP + Choloyl-CoA  (cytosol)
   KEGG R02794; MetaNetX MNXR107728

2. 3alpha,7alpha,12alpha-trihydroxy-5beta-cholanoyl-CoA:propanoyl-CoA C-acyltransferase, EC 2.3.1.176, 2.3.1.154
   Propionyl-CoA + Choloyl-CoA <-> CoA + 3alpha,7alpha,12alpha-Trihydroxy-5beta-24-oxocholestanoyl-CoA  (cytosol)
   Genes: NZ_CP004372_1_2277660_2278862 or NZ_CP004372_1_3500904_3502112
   KEGG R03719; MetaNetX MNXR108369

3. Chenodeoxycholate:CoA ligase (AMP-forming), EC 6.2.1.7, 6.2.1.29
   ATP + CoA + Chenodiol -> PPi + AMP + Chenodeoxycholoyl-CoA  (cytosol)
   KEGG R08743; MetaNetX MNXR105363

4. Propanoyl-CoA:acetyl-CoA C-acyltransferase, EC 2.3.1.176, 2.3.1.154
   Propionyl-CoA + Chenodeoxycholoyl-CoA <-> CoA + 3alpha,7alpha-Dihydroxy-5beta-24-oxocholestanoyl-CoA  (cytosol)
   Genes: NZ_CP004372_1_2277660_2278862 or NZ_CP004372_1_3500904_3502112
   KEGG R04811; MetaNetX MNXR109135

5. 3alpha,7alpha-Dihydroxy-5beta-cholestanate:CoA ligase (AMP-forming), EC 6.2.1.7, 6.2.1.29
   ATP + CoA + 3alpha,7alpha-Dihydroxy-5beta-cholestanate -> PPi + AMP + 3alpha,7alpha-Dihydroxy-5beta-cholestanoyl-CoA  (cytosol)
   KEGG R04507; MetaNetX MNXR108935

6. 3alpha,7alpha,12alpha-Trihydroxy-5beta-cholestanate:CoA ligase (AMP-forming), EC 6.2.1.7, 6.2.1.29
   ATP + CoA + 3alpha,7alpha,12alpha-Trihydroxy-5beta-cholestanate -> PPi + AMP + 3alpha,7alpha,12alpha-Trihydroxy-5beta-cholestanoyl-CoA  (cytosol)
   KEGG R04580; MetaNetX MNXR108978

7. 4,8,12-Trimethyltridecanoyl-CoA:propanoyl-CoA C2-4,8,12-trimethyltridecanoyltransferase, EC 2.3.1.176, 2.3.1.154
   Propionyl-CoA + 4,8,12-Trimethyltridecanoyl-CoA <-> CoA + 3-Oxopristanoyl-CoA  (cytosol)
   Genes: NZ_CP004372_1_2277660_2278862 or NZ_CP004372_1_3500904_3502112
   KEGG R05330; MetaNetX MNXR109488

8. 3alpha,7alpha-dihydroxy-5beta-cholestanate:CoA ligase (AMP-forming), EC 6.2.1.7, 6.2.1.29
   3 H+ + ATP + CoA + 3alpha,7alpha-Dihydroxy-5beta-cholestanate -> PPi + AMP + (25R)-3alpha,7alpha-Dihydroxy-5beta-cholestanoyl-CoA  (cytosol)
   KEGG R08738; MetaNetX MNXR112242

9. 3alpha,7alpha,12alpha-trihydroxy-5beta-cholestanoate:CoA ligase(AMP-forming), EC 6.2.1.7, 6.2.1.29
   ATP + CoA + 3alpha,7alpha,12alpha-Trihydroxy-5beta-cholestanate -> PPi + AMP + (25R)-3alpha,7alpha,12alpha-Trihydroxy-5beta-cholestan-26-oyl-CoA  (cytosol)
   KEGG R08733; MetaNetX MNXR112239

10. 3alpha,7alpha,12alpha-Trihydroxy-5beta-cholestanate:CoA ligase (AMP-forming), EC 6.2.1.7, 6.2.1.29
   3 H+ + ATP + CoA + 3alpha,7alpha,12alpha-Trihydroxy-5beta-cholestanate -> PPi + AMP + (25S)-3alpha,7alpha,12alpha-Trihydroxy-5beta-cholestan-26-oyl-CoA  (cytosol)

Subsystem: bile acid biosynthesis, neutral pathway